Flavonoid, isoflavonoid, and polyphenol metabolism in Streptococcus agalactiae FSL S3 062
Subsystem of AGORA2 Streptococcus agalactiae FSL S3 062, a genome-scale metabolic model of Streptococcus agalactiae FSL S3 062, version 2.01. It holds 16 reactions and 12 genes.

1. S-Adenosyl-L-methionine:zymosterol C-methyltransferase
   S-Adenosyl-L-methionine + zymosterol <=> S-Adenosyl-L-homocysteine + Fecosterol + proton  (cytosol)
   Genes: QOR44_RS06450 [WP_000158595.1] or SAG0011_RS0102920

2. S-Adenosyl-L-methionine: Cycloartenol Methyltransferase
   S-Adenosyl-L-methionine + Cycloartenol <=> 24-Methylenecycloartanol + S-Adenosyl-L-homocysteine + proton  (cytosol)
   Genes: SAG0011_RS0102920 or QOR44_RS06450 [WP_000158595.1]

3. S-Adenosyl-L-methionine:5,7,4-trihydroxyflavone 4-O-methyltransferase
   S-Adenosyl-L-methionine + Apigenin <=> Acacetin + S-Adenosyl-L-homocysteine + proton  (cytosol)
   Genes: SAG0011_RS0111070 or QOR44_RS08515 [WP_000244922.1]

4. hydroxycinnamoyl-CoA:anthocyanidin 3,5-diglucoside 5-O-glucoside-6-O-hydroxycinnamoyltransferase
   Caffeoyl-CoA + Pelargonidin 3,5-di-beta-D-glucoside <=> Coenzyme A + proton + Pelargonidin 3-glucoside 5-caffeoylglucoside  (cytosol)
   Genes: SAG0011_RS0109745

5. hydroxycinnamoyl-CoA:anthocyanidin 3,5-diglucoside 5-O-glucoside-6-O-hydroxycinnamoyltransferase
   Caffeoyl-CoA + Delphinidin 3,5-diglucoside <=> Coenzyme A + Delphinidin 3-glucoside 5-caffoyl-glucoside + proton  (cytosol)
   Genes: SAG0011_RS0109745

6. hydroxycinnamoyl-CoA:anthocyanidin 3,5-diglucoside 5-O-glucoside-6-O-hydroxycinnamoyltransferase
   4-coumaroyl-CoA(4-) + Pelargonidin 3,5-di-beta-D-glucoside <=> Pelargonidin 3-O-beta-D-glucoside 5-O-(6-coumaroyl-beta-D-glucoside) + Coenzyme A  (cytosol)
   Genes: SAG0011_RS0109745

7. hydroxycinnamoyl-CoA:anthocyanidin 3,5-diglucoside 5-O-glucoside-6-O-hydroxycinnamoyltransferase
   4-coumaroyl-CoA(4-) + Delphinidin 3,5-diglucoside <=> Delphinidin 3-O-beta-D-glucoside 5-O-(6-coumaroyl-beta-D-glucoside) + Coenzyme A  (cytosol)
   Genes: SAG0011_RS0109745

8. hydroxycinnamoyl-CoA:anthocyanidin 3,5-diglucoside 5-O-glucoside-6-O-hydroxycinnamoyltransferase
   Caffeoyl-CoA + Cyanin <=> Cyanidin 3-glucoside 5-caffeoylglucoside + Coenzyme A + proton  (cytosol)
   Genes: SAG0011_RS0109745

9. hydroxycinnamoyl-CoA:anthocyanidin 3,5-diglucoside 5-O-glucoside-6-O-hydroxycinnamoyltransferase
   4-coumaroyl-CoA(4-) + Cyanin <=> Cyanidin 3-O-beta-D-glucoside 5-O-(6-coumaroyl-beta-D-glucoside) + Coenzyme A  (cytosol)
   Genes: SAG0011_RS0109745

10. (R)-mandelate:NAD+ 2-oxidoreductase
   Nicotinamide adenine dinucleotide + (R)-Mandelate <=> Benzoylformate + proton + Nicotinamide adenine dinucleotide - reduced  (cytosol)
   Genes: WP_000542446.1 or SAG0011_RS0107205

11. (R)-(+)-Citronellal:NAD+ Oxidoreductase
   Water + Nicotinamide adenine dinucleotide + (R)-(+)-Citronellal <=> Citronellate + 2 proton + Nicotinamide adenine dinucleotide - reduced  (cytosol)
   Genes: SAG0011_RS0107205 or WP_000542446.1

12. (S)-(-)-Citronellal:NAD+ Oxidoreductase
   Water + Nicotinamide adenine dinucleotide + (S)-3,7-Dimethyloct-6-enal <=> Citronellate + 2 proton + Nicotinamide adenine dinucleotide - reduced  (cytosol)
   Genes: WP_000542446.1 or SAG0011_RS0107205

13. thiomorpholine-3-carboxylate:NADP+ 5,6-oxidoreductase
   Nicotinamide adenine dinucleotide phosphate + Thiomorpholine 3-carboxylate <=> 3,4-Dehydrothiomorpholine-3-carboxylate + proton + Nicotinamide adenine dinucleotide phosphate - reduced  (cytosol)
   Genes: QOR44_RS05405 [WP_000766628.1] or WP_000673638.1

14. thiomorpholine-3-carboxylate:NAD+ 5,6-oxidoreductase
   Nicotinamide adenine dinucleotide + Thiomorpholine 3-carboxylate <=> 3,4-Dehydrothiomorpholine-3-carboxylate + proton + Nicotinamide adenine dinucleotide - reduced  (cytosol)
   Genes: WP_000673638.1 or QOR44_RS05405 [WP_000766628.1]

15. violaxanthin-neoxanthin isomerase (epoxide-opening)
   Violaxanthin <=> Neoxanthin  (cytosol)
   Genes: WP_000049272.1 or SAG0011_RS0105055 or WP_000675284.1

16. violaxanthin-neoxanthin isomerase (epoxide-opening)
   9-cis-Neoxanthin <=> 9-cis-Violaxanthin  (cytosol)
   Genes: SAG0011_RS0105055 or WP_000049272.1 or WP_000675284.1

Genes: QOR44_RS06450, SAG0011_RS0102920, SAG0011_RS0109745, WP_000542446.1, SAG0011_RS0107205, SAG0011_RS0111070, QOR44_RS08515, QOR44_RS05405, WP_000673638.1, WP_000049272.1, SAG0011_RS0105055, WP_000675284.1